Alanine, aspartate and glutamate metabolism in Staphylococcus sp. SM3655
Subsystem of 2807625.3 (emmamglass/PATHGENN), a genome-scale metabolic model of Staphylococcus sp. SM3655. It holds 19 reactions and 23 genes.
The model file names no subsystems; reactions are grouped by the subsystem or pathway that their identifiers have in BiGG, VMH, KEGG or MetaCyc, so a group may be only a fragment of its pathway.
The model names genes by KEGG entries, such as zdf:AN401_02935. These are probably homologs, not this organism's own genes.

1. Alanine--Glyoxylate Aminotransferase (rxn32557_c), EC 2.6.1.44
   L-Alanine + Glyoxalate ⇌ Pyruvate + Glycine  (cytosol)
   Genes: zdf:AN401_02935

2. ALT (rxn38029_c), EC 2.6.1.2
   2-Oxoglutarate + L-Alanine ⇌ Pyruvate + L-Glutamate  (cytosol)
   Genes: ols:Olsu_1197

3. L-Alanine:NAD+ oxidoreductase (deaminating) (rxn00278_c), EC 1.4.1.1
   H2O + NAD + L-Alanine ⇌ NADH + NH3 + Pyruvate + H+  (cytosol)
   Genes: ave:Arcve_0937 or sau:SA1272 or sah:SaurJH1_1800

4. 2-oxoglutarate-glutamate aminotransferase (rxn30355_c), EC 2.6.1.1
   L-Aspartate + 2-Oxoglutarate ⇌ Oxaloacetate + L-Glutamate  (cytosol)
   Genes: tphg:FUT81_09625

5. L-Glutamate:NAD+ oxidoreductase (deaminating) (rxn19827_c), EC 1.4.1.2, 1.4.1.3, 1.4.1.4
   H2O + NAD + L-Glutamate ⇌ NADH + NH3 + 2-Oxoglutarate + H+  (cytosol)
   Genes: sau:SA0819

6. Gaba Transaminase (rxn27867_c), EC 2.6.1.19
   2-Oxoglutarate + GABA ⇌ 4-Oxobutanoate + L-Glutamate  (cytosol)
   Genes: sac:SACOL2620

7. (S)-1-Pyrroline-5-Carboxylate:Nadp+ Oxidoreductase (rxn33563_c), EC 1.5.1.12
   2 H2O + NADP + 1-Pyrroline-5-carboxylate ⇌ NADPH + L-Glutamate + H+  (cytosol)
   Genes: let:O77CONTIG1_03057 or sau:SA2341

8. 1-Pyrroline-5-Carboxylate Dehydrogenase (rxn32901_c), EC 1.5.1.12
   2 H2O + NAD + 1-Pyrroline-5-carboxylate ⇌ NADH + L-Glutamate + H+  (cytosol)
   Genes: let:O77CONTIG1_03057 or sau:SA2341

9. GOGAT (rxn27889_c), EC 1.4.1.13
   NADP + 2 L-Glutamate ⇌ NADPH + 2-Oxoglutarate + L-Glutamine + H+  (cytosol)
   Genes: saun:SAKOR_00455 or sau:SA0431

10. 2-Oxoglutaramate amidohydrolase (rxn31885_c), EC 3.5.1.-, 3.5.1.111, 3.5.1.3
   2-Oxoglutaramate + H2O ⇌ NH3 + 2-Oxoglutarate  (cytosol)
   Genes: sar:SAR2121

11. Glutamate Dehydrogenase 2 (rxn27887_c), EC 1.4.1.3, 1.4.1.4
   H2O + NADP + L-Glutamate ⇌ NADPH + NH3 + 2-Oxoglutarate + H+  (cytosol)
   Genes: saun:SAKOR_00455 or sau:SA0431

12. GLUN (rxn30680_c), EC 3.5.1.2, 3.5.1.38, 6.3.5.4
   H2O + L-Glutamine → NH3 + L-Glutamate  (cytosol)
   Genes: sas:SAS1137 or sau:SA1045 or haxi:HAALTHF_04080n

13. Glutamate-Ammonia Ligase (rxn19836_c), EC 6.3.1.2
   ATP + NH3 + L-Glutamate → ADP + Phosphate + L-Glutamine + H+  (cytosol)
   Genes: sam:MW1192

14. Glucosamine--Fructose-6-Phosphate Aminotransferase (Isomerizing) (rxn32371_c), EC 2.6.1.16
   L-Glutamine + D-fructose-6-phosphate ⇌ L-Glutamate + D-Glucosamine phosphate  (cytosol)
   Genes: sam:MW2080

15. 2-Oxosuccinamate amidohydrolase (rxn24177_c), EC 3.5.1.-, 3.5.1.3
   2-Oxosuccinamate + H2O ⇌ NH3 + Oxaloacetate  (cytosol)
   Genes: sar:SAR2121

16. 2-(Nomega-L-arginino)succinate arginine-lyase (fumarate-forming) (rxn27716_c), EC 4.3.2.1
   L-Argininosuccinate ⇌ L-Arginine + Fumarate  (cytosol)
   Genes: sau:SA0821 or cbol:CGC65_22565

17. ASNN (rxn30618_c), EC 3.5.1.1, 3.5.1.38
   L-Asparagine + H2O → NH3 + L-Aspartate  (cytosol)
   Genes: sac:SACOL1519 or lec:LGMK_02530

18. ARGSS (rxn27717_c), EC 6.3.4.5
   ATP + L-Aspartate + Citrulline → PPi + AMP + 2 H+ + L-Argininosuccinate  (cytosol)
   Genes: sau:SA0822

19. L-Aspartate:ammonia ligase (AMP-forming) (rxn00340_c), EC 6.3.1.1, 6.3.5.4
   ATP + NH3 + L-Aspartate → PPi + AMP + 2 H+ + L-Asparagine  (cytosol)

Genes: tphg:FUT81_09625, sau:SA0821, cbol:CGC65_22565, zdf:AN401_02935, sac:SACOL1519, lec:LGMK_02530, sau:SA0819, sac:SACOL2620, sas:SAS1137, sau:SA1045, haxi:HAALTHF_04080n, let:O77CONTIG1_03057, sau:SA2341, sar:SAR2121, saun:SAKOR_00455, sau:SA0431, sam:MW1192, ols:Olsu_1197, sau:SA0822, ave:Arcve_0937, sau:SA1272, sah:SaurJH1_1800, sam:MW2080